# Biosynthesis of cofactors - Mycobacterium canettii CIPT 140070008 (part 1 of 2)
KEGG pathway mcv01240
Organism: Mycobacterium canettii CIPT 140070008 (Prokaryotes > Bacteria > Actinomycetota > Mycobacterium)
The steps and any description are KEGG's general ones. This genome's genes are matched to them by orthology.
Class: Pathway map

[Cobalamin biosynthesis, cobyrinate a,c-diamide => cobalamin (module M00122, complete in this genome)]
1. Cob(II)yrinate a,c diamide => Adenosyl cobyrinate a,c diamide. 2 ATP + 2 Cob(II)yrinate a,c diamide + [Reduced NADPH---hemoprotein reductase] <=> 2 Triphosphate + 2 Adenosyl cobyrinate a,c diamide + [Oxidized NADPH---hemoprotein reductase] (R12184, EC 2.5.1.17). Catalysed by cob(I)alamin adenosyltransferase: BN43_30401; cob(I)alamin adenosyltransferase: cobO (BN43_40539).
2. Adenosyl cobyrinate a,c diamide => Adenosyl cobyrinate hexaamide. Adenosyl cobyrinate a,c diamide + 4 L-Glutamine + 4 ATP + 4 H2O <=> Adenosyl cobyrinate hexaamide + 4 L-Glutamate + 4 Orthophosphate + 4 ADP (R05225, EC 6.3.5.10). Catalysed by adenosylcobyric acid synthase: cobQ (BN43_10289).
3. Adenosyl cobyrinate hexaamide => Adenosyl cobinamide. ATP + Adenosyl cobyrinate hexaamide + (R)-1-Aminopropan-2-ol <=> ADP + Orthophosphate + Adenosyl cobinamide (R07302, EC 6.3.1.10). Catalysed by adenosylcobinamide-phosphate synthase: cobD (BN43_31477).
4. Adenosyl cobinamide => Adenosyl cobinamide phosphate. Adenosyl cobinamide + ATP <=> Adenosyl cobinamide phosphate + ADP (R05221, EC 2.7.1.156). Catalysed by adenosylcobinamide kinase / adenosylcobinamide-phosphate guanylyltransferase: cobU (BN43_10288). Alternatively: Adenosyl cobinamide + GTP <=> Adenosyl cobinamide phosphate + GDP (R06558, EC 2.7.1.156). Catalysed by adenosylcobinamide kinase / adenosylcobinamide-phosphate guanylyltransferase: cobU.
Alternative to steps 3-4: Adenosyl cobyrinate hexaamide => Adenosyl cobinamide phosphate. Adenosyl cobyrinate hexaamide + D-1-Aminopropan-2-ol O-phosphate + ATP <=> Adenosyl cobinamide phosphate + ADP + Orthophosphate (R06529, EC 6.3.1.10). Catalysed by adenosylcobinamide-phosphate synthase: cobD.
5. Adenosyl cobinamide phosphate => Adenosine-GDP-cobinamide. Adenosyl cobinamide phosphate + GTP <=> Adenosine-GDP-cobinamide + Diphosphate (R05222, EC 2.7.7.62). Catalysed by adenosylcobinamide kinase / adenosylcobinamide-phosphate guanylyltransferase: cobU.
6. New starting compound: Dimethylbenzimidazole => N1-(5-Phospho-alpha-D-ribosyl)-5,6-dimethylbenzimidazole. Nicotinate D-ribonucleotide + Dimethylbenzimidazole <=> Nicotinate + N1-(5-Phospho-alpha-D-ribosyl)-5,6-dimethylbenzimidazole + H+ (R04148, EC 2.4.2.21). Catalysed by nicotinate-nucleotide--dimethylbenzimidazole phosphoribosyltransferase: cobT (BN43_31441).
7. N1-(5-Phospho-alpha-D-ribosyl)-5,6-dimethylbenzimidazole => alpha-Ribazole. N1-(5-Phospho-alpha-D-ribosyl)-5,6-dimethylbenzimidazole + H2O <=> alpha-Ribazole + Orthophosphate (R04594, EC 3.1.3.73). Catalysed by ribonuclease H / adenosylcobalamin/alpha-ribazole phosphatase: BN43_31467.
8. Adenosine-GDP-cobinamide + alpha-Ribazole => Cobamide coenzyme. Cobamide coenzyme + GMP <=> Adenosine-GDP-cobinamide + alpha-Ribazole (R05223, EC 2.7.8.26). Catalysed by adenosylcobinamide-GDP ribazoletransferase: cobS (BN43_31442).

[Heme biosynthesis, bacteria, glutamyl-tRNA => coproporphyrin III => heme (module M00926, complete in this genome)]
1. L-Glutamyl-tRNA(Glu) => (S)-4-Amino-5-oxopentanoate. L-Glutamyl-tRNA(Glu) + NADPH + H+ <=> (S)-4-Amino-5-oxopentanoate + tRNA(Glu) + NADP+ (R04109, EC 1.2.1.70). Catalysed by glutamyl-tRNA reductase: hemA (BN43_10554).
2. (S)-4-Amino-5-oxopentanoate => 5-Aminolevulinate. 5-Aminolevulinate <=> (S)-4-Amino-5-oxopentanoate (R02272, EC 5.4.3.8). Catalysed by glutamate-1-semialdehyde 2,1-aminomutase: hemL (BN43_10573).
3. 5-Aminolevulinate => Porphobilinogen. 2 5-Aminolevulinate <=> Porphobilinogen + 2 H2O (R00036, EC 4.2.1.24). Catalysed by porphobilinogen synthase: hemB (BN43_10557).
4. Porphobilinogen => Hydroxymethylbilane. 4 Porphobilinogen + H2O <=> Hydroxymethylbilane + 4 Ammonia (R00084, EC 2.5.1.61). Catalysed by hydroxymethylbilane synthase: hemC (BN43_10555).
5. Hydroxymethylbilane => Uroporphyrinogen III. Hydroxymethylbilane <=> Uroporphyrinogen III + H2O (R03165, EC 4.2.1.75). Catalysed by uroporphyrinogen-III synthase: BN43_10294; uroporphyrinogen III methyltransferase / synthase: hemD (BN43_10556).
6. Uroporphyrinogen III => Coproporphyrinogen III. Uroporphyrinogen III <=> Coproporphyrinogen III + 4 CO2 (R03197, EC 4.1.1.37). Catalysed by uroporphyrinogen decarboxylase: hemE (BN43_40350).
7. Coproporphyrinogen III => Coproporphyrin III. Coproporphyrinogen III + 3 Oxygen <=> Coproporphyrin III + 3 Hydrogen peroxide (R04178, EC 1.3.3.15). Catalysed by protoporphyrinogen/coproporphyrinogen III oxidase: hemY (BN43_40349).
8. Coproporphyrin III => Fe-coproporphyrin III. Fe-coproporphyrin III + 2 H+ <=> Coproporphyrin III + Fe2+ (R11329, EC 4.99.1.9). Catalysed by protoporphyrin/coproporphyrin ferrochelatase: hemZ (BN43_30598).
9. Fe-coproporphyrin III => Heme. Fe-coproporphyrin III + 2 Hydrogen peroxide <=> Heme + 2 CO2 + 4 H2O (R11522, EC 1.3.98.5). Catalysed by hydrogen peroxide-dependent heme synthase: BN43_40348.

[Siroheme biosynthesis, glutamyl-tRNA => siroheme (module M00846, complete in this genome)]
1. L-Glutamyl-tRNA(Glu) => (S)-4-Amino-5-oxopentanoate. Reaction R04109 (hemA), as in step 1 of module M00926.
2. (S)-4-Amino-5-oxopentanoate => 5-Aminolevulinate. Reaction R02272 (hemL), as in step 2 of module M00926.
3. 5-Aminolevulinate => Porphobilinogen. Reaction R00036 (hemB), as in step 3 of module M00926.
4. Porphobilinogen => Hydroxymethylbilane. Reaction R00084 (hemC), as in step 4 of module M00926.
5. Hydroxymethylbilane => Uroporphyrinogen III. Reaction R03165 (BN43_10294, hemD), as in step 5 of module M00926.
6. Uroporphyrinogen III => Precorrin 2. 2 S-Adenosyl-L-methionine + Uroporphyrinogen III <=> 2 S-Adenosyl-L-homocysteine + Precorrin 2 (R03194, EC 2.1.1.107). Catalysed by uroporphyrin-III C-methyltransferase / precorrin-2 dehydrogenase / sirohydrochlorin ferrochelatase: cysG (BN43_40537); uroporphyrinogen III methyltransferase / synthase: hemD.
7. Precorrin 2 => Sirohydrochlorin. Precorrin 2 + NAD+ <=> Sirohydrochlorin + NADH + H+ (R03947, EC 1.3.1.76). Catalysed by uroporphyrin-III C-methyltransferase / precorrin-2 dehydrogenase / sirohydrochlorin ferrochelatase: cysG.
8. Sirohydrochlorin => Siroheme. Siroheme + 2 H+ <=> Fe2+ + Sirohydrochlorin (R02864, EC 4.99.1.4). Catalysed by uroporphyrin-III C-methyltransferase / precorrin-2 dehydrogenase / sirohydrochlorin ferrochelatase: cysG.

[Pyrimidine ribonucleotide biosynthesis, UMP => UDP/UTP,CDP/CTP (module M00052, complete in this genome)]
1. UMP <=> UDP. ATP + UMP <=> ADP + UDP (R00158, EC 2.7.4.22). Catalysed by uridylate kinase: pyrH (BN43_40584).
2. UDP <=> UTP. ATP + UDP <=> ADP + UTP (R00156, EC 2.7.4.6). Catalysed by nucleoside-diphosphate kinase: ndkA (BN43_40105).
3. UTP => CTP. ATP + UTP + Ammonia <=> ADP + Orthophosphate + CTP (R00571, EC 6.3.4.2). Catalysed by CTP synthase: pyrG (BN43_30819). Alternatively: ATP + UTP + L-Glutamine + H2O <=> ADP + Orthophosphate + CTP + L-Glutamate (R00573, EC 6.3.4.2). Catalysed by CTP synthase: pyrG.
4. CTP <=> CDP. ATP + CDP <=> ADP + CTP (R00570, EC 2.7.4.6). Catalysed by nucleoside-diphosphate kinase: ndkA.

[NAD biosynthesis, aspartate => quinolinate => NAD (module M00115, complete in this genome)]
1. L-Aspartate => Iminoaspartate. L-Aspartate + Oxygen <=> Iminoaspartate + Hydrogen peroxide (R00481, EC 1.4.3.16). Catalysed by L-aspartate oxidase: nadB (BN43_30710).
2. Iminoaspartate => Quinolinate. Quinolinate + 2 H2O + Orthophosphate <=> Iminoaspartate + Glycerone phosphate (R04292, EC 2.5.1.72). Catalysed by quinolinate synthase: nadA (BN43_30709).
3. Quinolinate => Nicotinate D-ribonucleotide. Nicotinate D-ribonucleotide + Diphosphate + CO2 <=> Quinolinate + 5-Phospho-alpha-D-ribose 1-diphosphate (R03348, EC 2.4.2.19). Catalysed by nicotinate-nucleotide pyrophosphorylase (carboxylating): nadC (BN43_30711).
4. Nicotinate D-ribonucleotide => Deamino-NAD+. ATP + Nicotinate D-ribonucleotide <=> Diphosphate + Deamino-NAD+ (R03005, EC 2.7.7.18). Catalysed by nicotinate-nucleotide adenylyltransferase: nadD (BN43_40075).
5. Deamino-NAD+ => NAD+. ATP + Deamino-NAD+ + L-Glutamine + H2O <=> AMP + Diphosphate + NAD+ + L-Glutamate (R00257, EC 6.3.5.1). Catalysed by NAD+ synthase (glutamine-hydrolysing): nadE (BN43_40098).

[Pantothenate biosynthesis, valine/L-aspartate => pantothenate (module M00119, complete in this genome)]
1. L-Valine <=> 3-Methyl-2-oxobutanoic acid. L-Valine + 2-Oxoglutarate <=> 3-Methyl-2-oxobutanoic acid + L-Glutamate (R01214, EC 2.6.1.42). Catalysed by branched-chain amino acid aminotransferase: ilvE (BN43_31444).
2. 3-Methyl-2-oxobutanoic acid => 2-Dehydropantoate. 5,10-Methylenetetrahydrofolate + 3-Methyl-2-oxobutanoic acid + H2O <=> Tetrahydrofolate + 2-Dehydropantoate (R01226, EC 2.1.2.11). Catalysed by 3-methyl-2-oxobutanoate hydroxymethyltransferase: panB (BN43_31463).
3. 2-Dehydropantoate => (R)-Pantoate. (R)-Pantoate + NADP+ <=> 2-Dehydropantoate + NADPH + H+ (R02472, EC 1.1.1.169). Catalysed by 2-dehydropantoate 2-reductase: BN43_40246.
4. New starting compound: L-Aspartate => beta-Alanine. L-Aspartate <=> beta-Alanine + CO2 (R00489, EC 4.1.1.11). Catalysed by aspartate 1-decarboxylase: panD (BN43_90101).
5. (R)-Pantoate + beta-Alanine => Pantothenate. ATP + (R)-Pantoate + beta-Alanine <=> AMP + Diphosphate + Pantothenate (R02473, EC 6.3.2.1). Catalysed by pantoate--beta-alanine ligase: panC (BN43_90102).

[Coenzyme A biosynthesis, pantothenate => CoA (module M00120, complete in this genome)]
1. Pantothenate => D-4'-Phosphopantothenate. ATP + Pantothenate <=> ADP + D-4'-Phosphopantothenate (R03018, EC 2.7.1.33). Catalysed by type I pantothenate kinase: coaA (BN43_30148); type III pantothenate kinase: BN43_90100.
2. D-4'-Phosphopantothenate => (R)-4'-Phosphopantothenoyl-L-cysteine. CTP + D-4'-Phosphopantothenate + L-Cysteine <=> CMP + Diphosphate + (R)-4'-Phosphopantothenoyl-L-cysteine (R04231, EC 6.3.2.5). Catalysed by phosphopantothenoylcysteine decarboxylase / phosphopantothenate---cysteine ligase: dfp (BN43_30499).
3. (R)-4'-Phosphopantothenoyl-L-cysteine => Pantetheine 4'-phosphate. (R)-4'-Phosphopantothenoyl-L-cysteine <=> Pantetheine 4'-phosphate + CO2 (R03269, EC 4.1.1.36). Catalysed by phosphopantothenoylcysteine decarboxylase / phosphopantothenate---cysteine ligase: dfp.
4. Pantetheine 4'-phosphate => Dephospho-CoA. ATP + Pantetheine 4'-phosphate <=> Diphosphate + Dephospho-CoA (R03035, EC 2.7.7.3). Catalysed by pantetheine-phosphate adenylyltransferase: kdtB (BN43_40674).
5. Dephospho-CoA => CoA. ATP + Dephospho-CoA <=> ADP + CoA (R00130, EC 2.7.1.24). Catalysed by dephospho-CoA kinase: coaE (BN43_30748).

[Biotin biosynthesis, pimeloyl-ACP/CoA => biotin (module M00123, complete in this genome)]
1. Pimeloyl-[acyl-carrier protein] => 8-Amino-7-oxononanoate. Pimeloyl-[acyl-carrier protein] + L-Alanine <=> 8-Amino-7-oxononanoate + Acyl-carrier protein + CO2 (R10124, EC 2.3.1.47). Catalysed by 8-amino-7-oxononanoate synthase: bioF (BN43_10040), bioF (BN43_30698).
2. New starting compound: Pimeloyl-CoA => 8-Amino-7-oxononanoate. Pimeloyl-CoA + L-Alanine <=> 8-Amino-7-oxononanoate + CoA + CO2 (R03210, EC 2.3.1.47). Catalysed by 8-amino-7-oxononanoate synthase: bioF.
3. 8-Amino-7-oxononanoate => 7,8-Diaminononanoate. S-Adenosyl-L-methionine + 8-Amino-7-oxononanoate <=> S-Adenosyl-4-methylthio-2-oxobutanoate + 7,8-Diaminononanoate (R03231, EC 2.6.1.62). Catalysed by adenosylmethionine---8-amino-7-oxononanoate aminotransferase: bioA (BN43_30697).
4. 7,8-Diaminononanoate => Dethiobiotin. ATP + 7,8-Diaminononanoate + CO2 <=> ADP + Orthophosphate + Dethiobiotin (R03182, EC 6.3.3.3). Catalysed by dethiobiotin synthetase: bioD (BN43_30699).
5. Dethiobiotin => Biotin. Dethiobiotin + Sulfur donor + 2 S-Adenosyl-L-methionine + 2 e- + 2 H+ <=> Biotin + 2 L-Methionine + 2 5'-Deoxyadenosine (R01078, EC 2.8.1.6). Catalysed by biotin synthase: bioB (BN43_30704).

[Adenine ribonucleotide biosynthesis, IMP => ADP,ATP (module M00049, complete in this genome)]
1. IMP => N6-(1,2-Dicarboxyethyl)-AMP. GTP + IMP + L-Aspartate <=> GDP + Orthophosphate + N6-(1,2-Dicarboxyethyl)-AMP (R01135, EC 6.3.4.4). Catalysed by adenylosuccinate synthase: purA (BN43_10388).
2. N6-(1,2-Dicarboxyethyl)-AMP => AMP. N6-(1,2-Dicarboxyethyl)-AMP <=> Fumarate + AMP (R01083, EC 4.3.2.2). Catalysed by adenylosuccinate lyase: BN43_20213.
3. AMP => ADP. ATP + AMP <=> 2 ADP (R00127, EC 2.7.4.3). Catalysed by adenylate kinase: adk (BN43_20175).
4. ADP => ATP. ATP + NDP <=> ADP + Nucleoside triphosphate (R00331, EC 2.7.4.6). Catalysed by nucleoside-diphosphate kinase: ndkA.

[Lipoic acid biosynthesis, plants and bacteria, octanoyl-ACP => dihydrolipoyl-E2/H (module M00881, complete in this genome)]
1. Octanoyl-[acp] => [Lipoyl-carrier protein E2]-N6-octanoyl-L-lysine. Octanoyl-[acp] + Lipoyl-carrier protein E2 <=> [Lipoyl-carrier protein E2]-N6-octanoyl-L-lysine + Acyl-carrier protein (R12427, EC 2.3.1.181). Catalysed by lipoyl(octanoyl) transferase: lipB (BN43_31452).
2. [Lipoyl-carrier protein E2]-N6-octanoyl-L-lysine => Enzyme N6-(dihydrolipoyl)lysine. [Lipoyl-carrier protein E2]-N6-octanoyl-L-lysine + [Fe-S] cluster scaffold protein carrying a [4Fe-4S]2+ cluster + 2 S-Adenosyl-L-methionine + 2 Reduced [2Fe-2S] ferredoxin + 8 H+ <=> Enzyme N6-(dihydrolipoyl)lysine + [Fe-S] cluster scaffold protein + 2 Hydrogen sulfide + 4 Fe2+ + 2 L-Methionine + 2 5'-Deoxyadenosine + 2 Oxidized [2Fe-2S] ferredoxin (R12423, EC 2.8.1.8). Catalysed by lipoyl synthase: lipA (BN43_31453).
3. From the substrate of step 1: Octanoyl-[acp] => [Glycine cleavage system H]-N6-octanoyl-L-lysine. Octanoyl-[acp] + Glycine cleavage system H <=> [Glycine cleavage system H]-N6-octanoyl-L-lysine + Acyl-carrier protein (R12428, EC 2.3.1.181). Catalysed by lipoyl(octanoyl) transferase: lipB.
4. [Glycine cleavage system H]-N6-octanoyl-L-lysine => Dihydrolipoylprotein. [Glycine cleavage system H]-N6-octanoyl-L-lysine + [Fe-S] cluster scaffold protein carrying a [4Fe-4S]2+ cluster + 2 S-Adenosyl-L-methionine + 2 Reduced [2Fe-2S] ferredoxin + 8 H+ <=> Dihydrolipoylprotein + [Fe-S] cluster scaffold protein + 2 Hydrogen sulfide + 4 Fe2+ + 2 L-Methionine + 2 5'-Deoxyadenosine + 2 Oxidized [2Fe-2S] ferredoxin (R12424, EC 2.8.1.8). Catalysed by lipoyl synthase: lipA.

[Cobalamin biosynthesis, aerobic, uroporphyrinogen III => precorrin 2 => cobyrinate a,c-diamide (module M00925, partly present)]
1. Uroporphyrinogen III => Precorrin 2. Reaction R03194 (cysG, hemD), as in step 6 of module M00846.
2. Precorrin 2 => Precorrin 3A. S-Adenosyl-L-methionine + Precorrin 2 <=> S-Adenosyl-L-homocysteine + Precorrin 3A + H+ (R03948, EC 2.1.1.130). Catalysed by precorrin-2 C20-methyltransferase / precorrin-3B C17-methyltransferase: cobIJ (BN43_31259).
3. Precorrin 3A => Precorrin 3B. Precorrin 3A + Oxygen + NADH + H+ <=> Precorrin 3B + NAD+ + H2O (R05217, EC 1.14.13.83). Catalysed by precorrin-3B synthase: cobG (BN43_31257).
4. Precorrin 3B => Precorrin 4. S-Adenosyl-L-methionine + Precorrin 3B <=> S-Adenosyl-L-homocysteine + Precorrin 4 (R05180, EC 2.1.1.131). Catalysed by precorrin-2 C20-methyltransferase / precorrin-3B C17-methyltransferase: cobIJ.
5. Precorrin 4 => Precorrin 5. S-Adenosyl-L-methionine + Precorrin 4 <=> S-Adenosyl-L-homocysteine + Precorrin 5 (R05181, EC 2.1.1.133). Catalysed by precorrin-4/cobalt-precorrin-4 C11-methyltransferase: cobM (BN43_31264).
6. Precorrin 5 => Precorrin 6X. Precorrin 6X + Acetate + S-Adenosyl-L-homocysteine <=> Precorrin 5 + S-Adenosyl-L-methionine + H2O (R05219, EC 2.1.1.152). Catalysed by precorrin-6A synthase: cobF (BN43_20416).
7. Precorrin 6X => Precorrin 6Y. Precorrin 6Y + NADP+ <=> Precorrin 6X + NADPH + H+ (R05150, EC 1.3.1.54). Catalysed by precorrin-6A/cobalt-precorrin-6A reductase: cobK (BN43_31263).
8. Precorrin 6Y => Precorrin 8X. 2 S-Adenosyl-L-methionine + Precorrin 6Y <=> 2 S-Adenosyl-L-homocysteine + Precorrin 8X + CO2 (R05149, EC 2.1.1.132). Catalysed by precorrin-6B C5,15-methyltransferase / cobalt-precorrin-6B C5,C15-methyltransferase: cobL (BN43_31265).
9. Precorrin 8X <=> Hydrogenobyrinate (R05177, EC 5.4.99.61). Catalysed by precorrin-8X/cobalt-precorrin-8 methylmutase: cobH (BN43_31258).
10. Hydrogenobyrinate => Hydrogenobyrinate a,c diamide. Hydrogenobyrinate + 2 L-Glutamine + 2 ATP + 2 H2O <=> Hydrogenobyrinate a,c diamide + 2 Orthophosphate + 2 L-Glutamate + 2 ADP (R05224, EC 6.3.5.9). Catalysed by cobyrinic acid a,c-diamide synthase: cobB (BN43_40538).
11. Hydrogenobyrinate a,c diamide => Cob(II)yrinate a,c diamide. Hydrogenobyrinate a,c diamide + Cobalt ion + ATP + H2O <=> Cob(II)yrinate a,c diamide + Orthophosphate + ADP + H+ (R05227, EC 6.6.1.2). Catalysed by cobaltochelatase CobN: cobN (BN43_31254).

[Heme biosynthesis, plants and bacteria, glutamate => heme (module M00121, partly present)]
1. L-Glutamate => L-Glutamyl-tRNA(Glu). tRNA(Glu) + L-Glutamate + ATP <=> L-Glutamyl-tRNA(Glu) + Diphosphate + AMP (R05578, EC 6.1.1.17). Catalysed by glutamyl-tRNA synthetase: gltS (BN43_40701).
2. L-Glutamyl-tRNA(Glu) => (S)-4-Amino-5-oxopentanoate. Reaction R04109 (hemA), as in step 1 of module M00926.
3. (S)-4-Amino-5-oxopentanoate => 5-Aminolevulinate. Reaction R02272 (hemL), as in step 2 of module M00926.
4. 5-Aminolevulinate => Porphobilinogen. Reaction R00036 (hemB), as in step 3 of module M00926.
5. Porphobilinogen => Hydroxymethylbilane. Reaction R00084 (hemC), as in step 4 of module M00926.
6. Hydroxymethylbilane => Uroporphyrinogen III. Reaction R03165 (BN43_10294, hemD), as in step 5 of module M00926.
7. Uroporphyrinogen III => Coproporphyrinogen III. Reaction R03197 (hemE), as in step 6 of module M00926.
8. Coproporphyrinogen III => Protoporphyrinogen IX. Reaction R03220 or R06895. No gene is listed for this step.
9. Protoporphyrinogen IX => Protoporphyrin. Protoporphyrinogen IX + 3 Oxygen <=> Protoporphyrin + 3 Hydrogen peroxide (R03222, EC 1.3.3.4). Catalysed by protoporphyrinogen/coproporphyrinogen III oxidase: hemY.
10. Protoporphyrin => Heme. Protoporphyrin + Fe2+ <=> Heme + 2 H+ (R00310, EC 4.98.1.1). Catalysed by protoporphyrin/coproporphyrin ferrochelatase: hemZ.

[Riboflavin biosynthesis, plants and bacteria, GTP => riboflavin/FMN/FAD (module M00125, partly present)]
1. GTP => 2,5-Diamino-6-(5-phospho-D-ribosylamino)pyrimidin-4(3H)-one. GTP + 4 H2O <=> Formate + 2,5-Diamino-6-(5-phospho-D-ribosylamino)pyrimidin-4(3H)-one + 2 Orthophosphate (R00425, EC 3.5.4.25). Catalysed by 3,4-dihydroxy 2-butanone 4-phosphate synthase / GTP cyclohydrolase II: ribA (BN43_30523), ribA (BN43_31091).
2. 2,5-Diamino-6-(5-phospho-D-ribosylamino)pyrimidin-4(3H)-one => 5-Amino-6-(5'-phosphoribosylamino)uracil. 2,5-Diamino-6-(5-phospho-D-ribosylamino)pyrimidin-4(3H)-one + H2O <=> 5-Amino-6-(5'-phosphoribosylamino)uracil + Ammonia (R03459, EC 3.5.4.26). Catalysed by diaminohydroxyphosphoribosylaminopyrimidine deaminase / 5-amino-6-(5-phosphoribosylamino)uracil reductase: ribG (BN43_30517).
3. 5-Amino-6-(5'-phosphoribosylamino)uracil => 5-Amino-6-(5'-phospho-D-ribitylamino)uracil. 5-Amino-6-(5'-phospho-D-ribitylamino)uracil + NADP+ <=> 5-Amino-6-(5'-phosphoribosylamino)uracil + NADPH + H+ (R03458, EC 1.1.1.193). Catalysed by diaminohydroxyphosphoribosylaminopyrimidine deaminase / 5-amino-6-(5-phosphoribosylamino)uracil reductase: ribG.
4. 5-Amino-6-(5'-phospho-D-ribitylamino)uracil => 5-Amino-6-(1-D-ribitylamino)uracil. Reaction R07280. No gene is listed for this step.
5. New starting compound: D-Ribulose 5-phosphate => L-3,4-Dihydroxybutan-2-one 4-phosphate. D-Ribulose 5-phosphate <=> L-3,4-Dihydroxybutan-2-one 4-phosphate + Formate (R07281, EC 4.1.99.12). Catalysed by 3,4-dihydroxy 2-butanone 4-phosphate synthase / GTP cyclohydrolase II: ribA.
6. 5-Amino-6-(1-D-ribitylamino)uracil + L-3,4-Dihydroxybutan-2-one 4-phosphate => 6,7-Dimethyl-8-(D-ribityl)lumazine. 5-Amino-6-(1-D-ribitylamino)uracil + L-3,4-Dihydroxybutan-2-one 4-phosphate <=> 6,7-Dimethyl-8-(D-ribityl)lumazine + 2 H2O + Orthophosphate (R04457, EC 2.5.1.78). Catalysed by 6,7-dimethyl-8-ribityllumazine synthase: ribH (BN43_30524).
7. 6,7-Dimethyl-8-(D-ribityl)lumazine => Riboflavin. 2 6,7-Dimethyl-8-(D-ribityl)lumazine <=> Riboflavin + 5-Amino-6-(1-D-ribitylamino)uracil (R00066, EC 2.5.1.9). Catalysed by riboflavin synthase: ribC (BN43_30520).
8. Riboflavin => FMN. ATP + Riboflavin <=> ADP + FMN (R00549, EC 2.7.1.26). Catalysed by riboflavin kinase / FMN adenylyltransferase: ribF (BN43_40474).
9. FMN => FAD. ATP + FMN <=> Diphosphate + FAD (R00161, EC 2.7.7.2). Catalysed by riboflavin kinase / FMN adenylyltransferase: ribF.

[Menaquinone biosynthesis, chorismate (+ polyprenyl-PP) => menaquinol (module M00116, partly present)]
1. Chorismate <=> Isochorismate. Reaction R01717. No gene is listed for this step.
2. Isochorismate => 2-Succinyl-5-enolpyruvyl-6-hydroxy-3-cyclohexene-1-carboxylate. Isochorismate + 2-Oxoglutarate <=> 2-Succinyl-5-enolpyruvyl-6-hydroxy-3-cyclohexene-1-carboxylate + CO2 (R08165, EC 2.2.1.9). Catalysed by 2-succinyl-5-enolpyruvyl-6-hydroxy-3-cyclohexene-1-carboxylate synthase: menD (BN43_10607).
3. 2-Succinyl-5-enolpyruvyl-6-hydroxy-3-cyclohexene-1-carboxylate => (1R,6R)-6-Hydroxy-2-succinylcyclohexa-2,4-diene-1-carboxylate. Reaction R08166. No gene is listed for this step.
